One subsystem of Path2Models BMID000000140828, a genome-scale metabolic model of Erwinia amylovora (strain CFBP1430): 19 reactions and 16 genes.
The model assigns no subsystems; reactions are grouped by the KEGG pathway of their KEGG reaction, so a group may be only a fragment of its pathway. Arrows are two-way because the pipeline did not curate directions.

1. (S)-3-Hydroxybutanoyl-CoA hydro-lyase, EC 4.2.1.-, 4.2.1.116, 4.2.1.17, 4.2.1.55
   H2O + crotonoyl-CoA(4-) <-> (S)-3-hydroxybutanoyl-CoA(4-)  (intracellular)
   Genes: EAMY_0223 or EAMY_2433

2. (S)-3-Hydroxybutanoyl-CoA:NADP+ oxidoreductase, EC 1.1.1.157, 1.1.1.35
   H(+) + acetoacetyl-CoA(4-) + NADPH <-> (S)-3-hydroxybutanoyl-CoA(4-) + NADP(+)  (intracellular)
   Genes: EAMY_0223 or EAMY_2433

3. Acetyl-CoA:acetyl-CoA C-acetyltransferase, EC 2.3.1.16, 2.3.1.9
   CoA + acetoacetyl-CoA(4-) <-> 2 acetyl-CoA(4-)  (intracellular)
   Genes: EAMY_2827

4. Succinyl-CoA:acetyl-CoA C-acyltransferase, EC 2.3.1.-, 2.3.1.16, 2.3.1.174
   CoA + 3-oxoadipyl-CoA(5-) <-> acetyl-CoA(4-) + succinyl-CoA(5-)  (intracellular)
   Genes: EAMY_0222 or EAMY_2434

5. acetaldehyde:NAD+ oxidoreductase (CoA-acetylating), EC 1.2.1.10
   H(+) + NADH(2-) + acetyl-CoA(4-) <-> CoA + acetaldehyde + NAD(+)  (intracellular)
   Genes: EAMY_1942 or MetaCyc_GCM3_3784_MONOMER or MetaCyc_GCM3_2164_MONOMER

6. 2-Hydroxymuconate semialdehyde:NAD+ 6-oxidoreductase, EC 1.2.1.-, 1.2.1.32, 1.2.1.85
   2-Hydroxymuconate semialdehyde + H2O + NAD(+) <-> H(+) + NADH(2-) + (3E)-2-oxohex-3-enedioate  (intracellular)
   Genes: MetaCyc_GCM3_1765_MONOMER

7. 4-Oxalocrotonate carboxy-lyase, EC 4.1.1.77
   H(+) + (3E)-2-oxohex-3-enedioate <-> CO(2) + 2-Hydroxy-2,4-pentadienoate  (intracellular)

8. 4-Carboxymuconolactone carboxy-lyase, EC 4.1.1.44
   H(+) + 2-(carboxylatomethyl)-5-oxo-2,5-dihydro-2-furoate(2-) <-> CO(2) + 5-oxo-4,5-dihydro-2-furylacetate  (intracellular)

9. 4-carboxymethylbut-3-en-4-olide enol-lactonohydrolase, EC 3.1.1.24
   H2O + 5-oxo-4,5-dihydro-2-furylacetate <-> H(+) + 3-oxoadipate  (intracellular)

10. 5-oxo-2,5-dihydrofuran-2-acetate delta3-delat2-isomerase, EC 5.3.3.4
   5-oxo-2,5-dihydro-2-furylacetate <-> 5-oxo-4,5-dihydro-2-furylacetate  (intracellular)

11. 4-carboxy-4-hydroxy-2-oxoadipate oxaloacetate-lyase (pyruvate-forming), EC 4.1.3.17, 4.1.3.-
   pyruvate + oxaloacetate <-> 2-hydroxy-4-oxobutane-1,2,4-tricarboxylate  (intracellular)
   Genes: EAMY_1950 or MetaCyc_GCM3_2001_MONOMER

12. R04399, EC 4.2.1.-, 4.2.1.83
   (1E)-4-oxobut-1-ene-1,2,4-tricarboxylate + H2O <-> 2-hydroxy-4-oxobutane-1,2,4-tricarboxylate  (intracellular)
   Genes: EAMY_1949

13. 4-hydroxy-4-methyl-2-oxoglutarate pyruvate-lyase (pyruvate-forming), EC 4.1.3.17
   2 pyruvate <-> 4-hydroxy-4-methyl-2-oxoglutarate(2-)  (intracellular)
   Genes: EAMY_1950 or MetaCyc_GCM3_2001_MONOMER

14. benzoate:CoA ligase (AMP-forming), EC 6.2.1.25
   diphosphate(3-) + AMP + benzoyl-CoA <-> CoA + benzoate + ATP  (intracellular)
   Genes: MetaCyc_GCM3_2054_MONOMER

15. Catechol:oxygen 1,2-oxidoreductase(decyclizing), EC 1.13.11.1
   2 H(+) + cis,cis-muconate <-> catechol + dioxygen  (intracellular)

16. Protocatechuate:oxygen 3,4-oxidoreductase (decyclizing), EC 1.13.11.3
   2 H(+) + 3-carboxy-cis,cis-muconate(3-) <-> 3,4-dihydroxybenzoate + dioxygen  (intracellular)
   Genes: MetaCyc_GCM3_1995_MONOMER

17. 2-Carboxy-2,5-dihydro-5-oxofuran-2-acetate lyase (decyclizing), EC 5.5.1.2
   H(+) + 3-carboxy-cis,cis-muconate(3-) <-> 2-(carboxylatomethyl)-5-oxo-2,5-dihydro-2-furoate(2-)  (intracellular)

18. 2,5-Dihydro-5-oxofuran-2-acetate lyase (decyclizing), EC 5.5.1.1
   H(+) + cis,cis-muconate <-> 5-oxo-2,5-dihydro-2-furylacetate  (intracellular)
   Genes: MetaCyc_GCM3_1920_MONOMER

19. R07839, EC 5.3.3.16
   (1E)-4-oxobut-1-ene-1,2,4-tricarboxylate <-> (1E)-4-oxobut-1-ene-1,2,4-tricarboxylate  (intracellular)
   Genes: EAMY_1951

Subsystem: Benzoate degradation